Cardiolipin Biosynthesis CL(a-13:0/a-25:0/i-18:0/i-17:0)[rac] (SMP0425804)

Organism: Mus musculus
Category: Metabolite Pathway / Metabolic

Description
Cardiolipin (CL) is an important component of the inner mitochondrial membrane where it constitutes about 20% of the total lipid composition. It is essential for the optimal function of numerous enzymes that are involved in mitochondrial energy metabolism (Wikipedia). Cardiolipin biosynthesis occurs mainly in the mitochondria, but there also exists an alternative synthesis route for CDP-diacylglycerol that takes place in the endoplasmic reticulum. This second route may supplement this pathway. All membrane-localized enzymes are coloured dark green in the image. First, dihydroxyacetone phosphate (or glycerone phosphate) from glycolysis is used by the cytosolic enzyme glycerol-3-phosphate dehydrogenase [NAD(+)] to synthesize sn-glycerol 3-phosphate. Second, the mitochondrial outer membrane enzyme glycerol-3-phosphate acyltransferase esterifies an acyl-group to the sn-1 position of sn-glycerol 3-phosphate to form 1-acyl-sn-glycerol 3-phosphate (lysophosphatidic acid or LPA). Third, the enzyme 1-acyl-sn-glycerol-3-phosphate acyltransferase converts LPA into phosphatidic acid (PA or 1,2-diacyl-sn-glycerol 3-phosphate) by esterifying an acyl-group to the sn-2 position of the glycerol backbone. PA is then transferred to the inner mitochondrial membrane to continue cardiolipin synthesis. Fourth, magnesium-dependent phosphatidate cytidylyltransferase catalyzes the conversion of PA into CDP-diacylglycerol. Fifth, CDP-diacylglycerol--glycerol-3-phosphate 3-phosphatidyltransferase synthesizes phosphatidylglycerophosphate (PGP). Sixth, phosphatidylglycerophosphatase and protein-tyrosine phosphatase dephosphorylates PGP to form phosphatidylglycerol (PG). Last, cardiolipin synthase catalyzes the synthesis of cardiolipin by transferring a phosphatidyl group from a second CDP-diacylglycerol to PG. It requires a divalent metal cation cofactor.

References
PMID 3027100, PMID 3755721, PMID 3015943, PMID 1721057, PMID 16682971, PMID 16141072